One subsystem of Lactobacillus salivarius strain AH4231 (Tjmoutinho/Lactobacillus), a genome-scale metabolic model of Ligilactobacillus salivarius: 8 reactions and 10 genes.
The model file names no subsystems; reactions are grouped by the subsystem or pathway that their identifiers have in BiGG, VMH, KEGG or MetaCyc, so a group may be only a fragment of its pathway.

- Pyruvate + D-methylmalonyl-CoA <=> Oxaloacetate + Propionyl-CoA in the cytosol. (S)-2-Methyl-3-oxopropanoyl-CoA:pyruvate carboxyltransferase (EC 2.1.3.1), encoded by 1624__SBML_DOTGSBML_DOT__peg_._104.
- Pyruvate + Malonyl-CoA <=> Acetyl-CoA + Oxaloacetate in the cytosol. Malonyl-CoA:pyruvate carboxytransferase (EC 2.1.3.1), encoded by 1624__SBML_DOTGSBML_DOT__peg_._104.
- CoA + 2-Oxobutyrate <=> Formate + Propionyl-CoA in the cytosol. propanoyl-CoA:formate C-propanoyltransferase (EC 2.3.1.-, 2.3.1.54), encoded by 1624__SBML_DOTGSBML_DOT__peg_._1962.
- Phosphate + Propionyl-CoA <=> CoA + Propionyl phosphate in the cytosol. propanoyl-CoA:phosphate propanoyltransferase (EC 2.3.1.-, 2.3.1.222, 2.3.1.8), encoded by 1624__SBML_DOTGSBML_DOT__peg_._1187.
- ATP + Propionate <=> ADP + Propionyl phosphate in the cytosol. ATP:propanoate phosphotransferase (EC 2.7.2.1, 2.7.2.15), encoded by 1624__SBML_DOTGSBML_DOT__peg_._1149 or 1624__SBML_DOTGSBML_DOT__peg_._1345.
- NADP + CoA + 3-Oxopropanoate <=> NADPH + H+ + Malonyl-CoA in the cytosol. 3-oxopropanoate:NADP+ oxidoreductase (CoA-malonylating) (EC 1.2.1.-, 1.2.1.18, 1.2.1.75), encoded by 1624__SBML_DOTGSBML_DOT__peg_._219.
- H2O + D-methylmalonyl-CoA <=> CoA + H+ + Methylmalonate in the cytosol. (S)-Methylmalonyl-CoA hydrolase (EC 3.1.2.17), encoded by 1624__SBML_DOTGSBML_DOT__peg_._1795.
- NAD + 2-Hydroxybutyrate <=> NADH + H+ + 2-Oxobutyrate in the cytosol. 2-Hydroxybutyrate:NAD+ oxidoreductase (EC 1.1.1.27), encoded by 1624__SBML_DOTGSBML_DOT__peg_._1389 or 1624__SBML_DOTGSBML_DOT__peg_._1645 or 1624__SBML_DOTGSBML_DOT__peg_._616.

Subsystem: Propanoate metabolism